Sporosarcina_sp_MAG_01_testmultiplegenomes (TheMEMOLab/SalmonMicrobialGenomeAtlas_SMGA): CoA synthesis
Organism: an organism or community that the file does not name
11 reactions and 8 genes.

- apoprotein + CoA => acyl carrier protein + H+ + adenosine 3,5-bismonophosphate(4-) in the cytosol. acyl-carrier protein synthase (EC 2.7.8.7), encoded by Sporosarcina_sp._MAG_01__testmultiplegenomes.RAST.CDS.2161.
- 3-methyl-2-oxobutanoate + H2O + 5,10-Methylenetetrahydrofolate => 2-Dehydropantoate + 5,6,7,8-Tetrahydrofolate in the cytosol. 3-methyl-2-oxobutanoate hydroxymethyltransferase (EC 2.1.2.11), encoded by Sporosarcina_sp._MAG_01__testmultiplegenomes.RAST.CDS.1811.
- 2-Dehydropantoate + H+ + NADPH <=> NADP+ + (R)-Pantoate in the cytosol. 2 dehydropantoate 2 reductase, encoded by Sporosarcina_sp._MAG_01__testmultiplegenomes.RAST.CDS.1440.
- beta-alanine + ATP + (R)-Pantoate => AMP + H+ + (R)-Pantothenate + Diphosphate in the cytosol. pantothenate synthase (EC 6.3.2.1), encoded by Sporosarcina_sp._MAG_01__testmultiplegenomes.RAST.CDS.1812.
- ATP + (R)-Pantothenate => D-4-Phosphopantothenate + ADP + H+ in the cytosol. Pantothenate Kinase (EC 2.7.1.33), encoded by Sporosarcina_sp._MAG_01__testmultiplegenomes.RAST.CDS.1508.
- D-4-Phosphopantothenate + ATP + L-cysteine => N-((R)-4-Phosphopantothenoyl)-L-cysteine + AMP + H+ + Diphosphate in the cytosol. Phosphopantothenate-Cysteine Ligase (EC 6.3.2, 6.3.2.5), encoded by Sporosarcina_sp._MAG_01__testmultiplegenomes.RAST.CDS.1914.
- N-((R)-4-Phosphopantothenoyl)-L-cysteine + H+ => CO2 + Pantetheine 4-phosphate in the cytosol. Phosphopantothenoylcysteine Decarboxylase (EC 4.1.1.36), encoded by Sporosarcina_sp._MAG_01__testmultiplegenomes.RAST.CDS.1914.
- ATP + H+ + Pantetheine 4-phosphate => Dephospho-CoA + Diphosphate in the cytosol. Phosphopantetheine Adenylyltransferase (Ec 2.7.7.3), encoded by Sporosarcina_sp._MAG_01__testmultiplegenomes.RAST.CDS.1431.
- ATP + Dephospho-CoA => ADP + CoA + H+ in the cytosol. Dephospho Coenzyme A Kinase (EC 2.7.1.24), encoded by Sporosarcina_sp._MAG_01__testmultiplegenomes.RAST.CDS.93.
- ATP + pantetheine <=> ADP + H+ + Pantetheine 4-phosphate in the cytosol. ATP:Pantothenate 4-Phosphotransferase, encoded by Sporosarcina_sp._MAG_01__testmultiplegenomes.RAST.CDS.1508.
- D-4-Phosphopantothenate + CTP + L-cysteine => N-((R)-4-Phosphopantothenoyl)-L-cysteine + CMP + H+ + Diphosphate in the cytosol. (R)-4-Phosphopantothenate:L-Cysteine Ligase Ec:6.3.2.5, encoded by Sporosarcina_sp._MAG_01__testmultiplegenomes.RAST.CDS.1914.